Path2Models BMID000000142393: Geraniol degradation
Organism: Actinoplanes sp. (strain ATCC 31044 / CBS 674.73 / SE50/110)
3 reactions and 3 genes.
The model assigns no subsystems; reactions are grouped by the KEGG pathway of their KEGG reaction, so a group may be only a fragment of its pathway. Arrows are two-way because the pipeline did not curate directions.

1. 3-hydroxy-5-methylhex-4-enoyl-CoA:NAD+ oxidoreductase, EC 1.1.1.35
   H(+) + NADH(2-) + 5-methyl-3-oxo-4-hexenoyl-CoA ⇌ 3-hydroxy-5-methylhex-4-enoyl-CoA + NAD(+)  (intracellular)
   Genes: ACPL_2500

2. 3-hydroxy-5-methylhex-4-enoyl-CoA hydro-lyase, EC 4.2.1.-, 4.2.1.17
   H2O + (2E)-5-methylhexa-2,4-dienoyl-CoA ⇌ 3-hydroxy-5-methylhex-4-enoyl-CoA  (intracellular)
   Genes: ACPL_2500 or ACPL_4503

3. 3-hydroxy-3-(4-methylpent-3-en-1-yl)glutaryl-CoA acetate-lyase (7-methyl-3-oxooct-6-enoyl-CoA-forming), EC 4.1.3.26, 4.1.3.4
   4 H(+) + acetate + 7-methyl-3-oxooct-6-enoyl-CoA OK ⇌ 4 H(+) + 3-hydroxy-3-(4-methylpent-3-en-1-yl)glutaryl-CoA(5-)  (intracellular)
   Genes: ACPL_145

Genes: ACPL_2500, ACPL_4503, ACPL_145